BOM_ss5_draft (dr-richard-barker/Myco_tissue_RNAseq): superpathway of phospholipid biosynthesis I (bacteria)
Organism: an organism or community that the file does not name
10 reactions and 3 genes.
The model file names no subsystems; reactions are grouped by the subsystem or pathway that their identifiers have in BiGG, VMH, KEGG or MetaCyc, so a group may be only a fragment of its pathway.

reaction | equation | compartment | EC | gene rule | PMID
1-acylglycerol-3-phosphate O-acyltransferase | ACYL-SN-GLYCEROL-3P + Acyl-[acyl-carrier protein] → 1-acyl-2-hexadecenoyl-sn-glycero-3-phosphate + ACP | cytosol | 2.3.1.51 | KAN1692523.1 | -
cytidine diphosphoglyceride pyrophosphorylase | CTP + 1-acyl-2-hexadecenoyl-sn-glycero-3-phosphate → CDP-DAG + PPi | cytosol | 2.7.7.41 | KAN1677969.1 | -
CDP-diacylglycerol:L-serine 3-sn-phosphatidyltransferase | L-Serine + CDP-DAG → 1,2-diacyl-sn-glycero-3-phospho-L-serine + CMP + H+ | cytosol | 2.7.8.8 | KAN1671661.1 | -
1-acylglycerolphosphate acyltransferase | Fatty-Acyl-CoA + ACYL-SN-GLYCEROL-3P → CoA + 1-acyl-2-hexadecenoyl-sn-glycero-3-phosphate | cytosol | 2.3.1.51 | KAN1692523.1 | -
1-acylglycerolphosphate acyltransferase | Palmitoyl-CoA + 1-Palmitoylglycerol 3-phosphate ⇌ CoA + (2R)-2,3-bis(hexadecanoyloxy)propyl phosphate | cytosol | 2.3.1.51 | KAN1692523.1 | -
cytidine diphosphoglyceride pyrophosphorylase | (2R)-2,3-bis(hexadecanoyloxy)propyl phosphate + CTP ⇌ 1,2-dihexadecanoyl-sn-glycero-3-CDP + PPi | cytosol | 2.7.7.41 | KAN1677969.1 | -
CDP-diacylglycerol:L-serine 3-sn-phosphatidyltransferase | L-Serine + 1,2-dihexadecanoyl-sn-glycero-3-CDP → 1,2-dipalmitoyl-phosphatidylserine + CMP + H+ | cytosol | 2.7.8.8 | KAN1671661.1 | -
1-acylglycerolphosphate acyltransferase | strcoa + 1-octadecanoyl-sn-glycerol 3-phosphate ⇌ CoA + (2R)-2,3-bis(octadecanoyloxy)propyl phosphate | cytosol | 2.3.1.51 | KAN1692523.1 | -
cytidine diphosphoglyceride pyrophosphorylase | (2R)-2,3-bis(octadecanoyloxy)propyl phosphate + CTP ⇌ PPi + CDP-1,2-dioctadecanoylglycerol | cytosol | 2.7.7.41 | KAN1677969.1 | -
CDP-diacylglycerol:L-serine 3-sn-phosphatidyltransferase | L-Serine + CDP-1,2-dioctadecanoylglycerol → phosphatidylserine (dioctadecanoyl, n-C18:0) + CMP + H+ | cytosol | 2.7.8.8 | KAN1671661.1 | -

Genes: KAN1692523.1, KAN1677969.1, KAN1671661.1